A KEGG organism pathway
Organism: Apis mellifera (honey bee) (Eukaryotes > Animals > Insects > Hymenoptera) (part 5 of 9)
Genes are placed on KEGG's reference pathway by orthology. The organism may not use every step.

Reaction sequence 80
(3) Phosphatidylserine <=> Phosphatidylethanolamine. Phosphatidylserine <=> Phosphatidylethanolamine + CO2 (R02055, EC 4.1.1.65). Catalysed by phosphatidylserine decarboxylase: Pisd (727050).

Further reactions
* (25R)-3alpha,7alpha,12alpha-Trihydroxy-5beta-cholestan-26-oyl-CoA <=> (25S)-3alpha,7alpha,12alpha-Trihydroxy-5beta-cholestan-26-oyl-CoA (R08734, EC 5.1.99.4). Catalysed by alpha-methylacyl-CoA racemase: Amacr (412341).
* (25R)-3alpha,7alpha-Dihydroxy-5beta-cholestanoyl-CoA <=> (25S)-3alpha,7alpha-Dihydroxy-5beta-cholestanoyl-CoA (R08739, EC 5.1.99.4). Catalysed by alpha-methylacyl-CoA racemase: Amacr.
* 4,4-Dimethyl-5alpha-cholesta-8,14,24-trien-3beta-ol <=> 14-Demethyllanosterol. 14-Demethyllanosterol + NADP+ <=> 4,4-Dimethyl-5alpha-cholesta-8,14,24-trien-3beta-ol + NADPH + H+ (R05639, EC 1.3.1.70). Catalysed by Delta14-sterol reductase (lamin-B receptor): LBR (724925).
* OPC8-CoA <=> trans-2-Enoyl-OPC8-CoA. OPC8-CoA + FAD <=> trans-2-Enoyl-OPC8-CoA + FADH2 (R07888, EC 1.3.3.6). Catalysed by acyl-CoA oxidase: 412020, 552757.
* OPC6-CoA <=> trans-2-Enoyl-OPC6-CoA. OPC6-CoA + FAD <=> trans-2-Enoyl-OPC6-CoA + FADH2 (R07892, EC 1.3.3.6). Catalysed by acyl-CoA oxidase: 412020, 552757.
* OPC4-CoA <=> trans-2-Enoyl-OPC4-CoA. OPC4-CoA + FAD <=> trans-2-Enoyl-OPC4-CoA + FADH2 (R07896, EC 1.3.3.6). Catalysed by acyl-CoA oxidase: 412020, 552757.
* 4-Coumarate <=> p-Coumaroyl-CoA. ATP + 4-Coumarate + CoA <=> AMP + Diphosphate + p-Coumaroyl-CoA (R01616, EC 6.2.1.12). Catalysed by 4-coumarate--CoA ligase: 411105, 726040, 726362, 726625.
* Pyruvate <=> Oxaloacetate. ATP + Pyruvate + HCO3- <=> ADP + Orthophosphate + Oxaloacetate (R00344, EC 6.4.1.1). Catalysed by pyruvate carboxylase: PCB (412876).
* Citrate <=> Acetyl-CoA. ATP + Citrate + CoA <=> ADP + Orthophosphate + Acetyl-CoA + Oxaloacetate (R00352, EC 2.3.3.8). Catalysed by ATP citrate (pro-S)-lyase: ATPCL (550686).
* 2-Oxoglutarate <=> L-Glutamate. L-Glutamate + NADP+ + H2O <=> 2-Oxoglutarate + Ammonia + NADPH + H+ (R00248, EC 1.4.1.3). Catalysed by glutamate dehydrogenase (NAD(P)+): Gdh (409253).
* D-Erythrose 4-phosphate + Glycerone phosphate <=> Sedoheptulose 1,7-bisphosphate. Sedoheptulose 1,7-bisphosphate <=> Glycerone phosphate + D-Erythrose 4-phosphate (R01829, EC 4.1.2.13). Catalysed by fructose-bisphosphate aldolase, class I: Ald1, 725455.
* 7,8-Dihydroneopterin 3'-triphosphate <=> 7,8-Dihydroneopterin. 7,8-Dihydroneopterin 3'-triphosphate + 3 H2O <=> 7,8-Dihydroneopterin + 3 Orthophosphate (R04620, EC 3.1.3.1). Catalysed by alkaline phosphatase: 410393, 410530, 551687.
* Dihydropteroate <=> Dihydrofolate. ATP + Dihydropteroate + L-Glutamate <=> ADP + Orthophosphate + Dihydrofolate (R02237, EC 6.3.2.17). Catalysed by folylpolyglutamate synthase: Fpgs1 (413810).
* Dihydrofolate <=> Tetrahydrofolate. Tetrahydrofolate + NAD+ <=> Dihydrofolate + NADH + H+ (R00936, EC 1.5.1.3). Catalysed by dihydrofolate reductase: Dhfr (410422).
* Dihydrofolate <=> Tetrahydrofolate. Tetrahydrofolate + NADP+ <=> Dihydrofolate + NADPH + H+ (R00939, EC 1.5.1.3). Catalysed by dihydrofolate reductase: Dhfr.
* 3-Methyl-2-oxobutanoic acid <=> L-Valine. L-Valine + 2-Oxoglutarate <=> 3-Methyl-2-oxobutanoic acid + L-Glutamate (R01214, EC 2.6.1.42). Catalysed by branched-chain amino acid aminotransferase: Bcat.
* (S)-3-Methyl-2-oxopentanoic acid <=> L-Isoleucine. L-Isoleucine + 2-Oxoglutarate <=> (S)-3-Methyl-2-oxopentanoic acid + L-Glutamate (R02199, EC 2.6.1.42). Catalysed by branched-chain amino acid aminotransferase: Bcat.
* Dolichyl phosphate D-mannose + [Protein]-L-serine <=> (Man)1 (Ser/Thr)1. Dolichyl phosphate D-mannose + [Protein]-L-serine <=> Dolichyl phosphate + G13027 (R07620, EC 2.4.1.109). Catalysed by dolichyl-phosphate-mannose-protein mannosyltransferase: rt (551420), twisted (551578).
* (GalNAc)1 (GlcNAc)1 (Man)1 (Rib-ol)1 (P)2 (Ser/Thr)1 <=> (GalNAc)1 (GlcNAc)1 (Man)1 (Rib-ol)2 (P)3 (Ser/Thr)1. G13093 + CDP-ribitol <=> G13094 + CMP (R12295, EC 2.7.8.-). Catalysed by fukutin-related protein: 412635.
* (GalNAc)1 (GlcNAc)1 (Man)1 (Rib-ol)2 (Xyl)1 (P)3 (Ser/Thr)1 <=> (GalNAc)1 (GlcA)1 (GlcNAc)1 (Man)1 (Rib-ol)2 (Xyl)1 (P)3 (Ser/Thr)1. G13095 + UDP-D-glucuronate <=> G13096 + UDP (R12296, EC 2.4.1.-). Catalysed by beta-1,4-glucuronyltransferase 1: 409245, 410005, 727358.
* (GalNAc)1 (GlcA)1 (GlcNAc)1 (Man)1 (Rib-ol)2 (Xyl)1 (P)3 (Ser/Thr)1 <=> (GalNAc)1 (GlcA)1 (GlcNAc)1 (Man)1 (Rib-ol)2 (Xyl)2 (P)3 (Ser/Thr)1. G13096 + UDP-D-xylose <=> G13097 + UDP (R12297, EC 2.4.2.-). Catalysed by glycosyltransferase-like protein LARGE: 551749.
* (GalNAc)1 (GlcA)1 (GlcNAc)1 (Man)1 (Rib-ol)2 (Xyl)2 (P)3 (Ser/Thr)1 <=> (GalNAc)1 (GlcA)2 (GlcNAc)1 (Man)1 (Rib-ol)2 (Xyl)2 (P)3 (Ser/Thr)1. G13097 + UDP-D-glucuronate <=> G13098 + UDP (R12298, EC 2.4.1.-). Catalysed by glycosyltransferase-like protein LARGE: 551749.
* D-Glycerate <=> 2-Phospho-D-glycerate. D-Glycerate + ATP <=> 2-Phospho-D-glycerate + ADP (R08572, EC 2.7.1.165). Catalysed by glycerate 2-kinase: 411541, 726367.
* L-Glutamate <=> L-Glutamyl-tRNA(Glu). tRNA(Glu) + L-Glutamate + ATP <=> L-Glutamyl-tRNA(Glu) + Diphosphate + AMP (R05578, EC 6.1.1.17). Catalysed by glutamyl-tRNA synthetase: GluRS-m (411707); bifunctional glutamyl/prolyl-tRNA synthetase: GluProRS (725395).
* Malonyl-[acp] methyl ester <=> 3-Ketoglutaryl-[acp] methyl ester. Malonyl-[acp] methyl ester + Malonyl-[acyl-carrier protein] <=> 3-Ketoglutaryl-[acp] methyl ester + CO2 + Acyl-carrier protein (R10115, EC 2.3.1.179). Catalysed by 3-oxoacyl-[acyl-carrier-protein] synthase II: 413655.
* Glutaryl-[acp] methyl ester <=> 3-Ketopimeloyl-[acp] methyl ester. Glutaryl-[acp] methyl ester + Malonyl-[acyl-carrier protein] <=> 3-Ketopimeloyl-[acp] methyl ester + CO2 + Acyl-carrier protein (R10119, EC 2.3.1.179). Catalysed by 3-oxoacyl-[acyl-carrier-protein] synthase II: 413655.
* Uridine <=> alpha-D-Ribose 1-phosphate. Uridine + Orthophosphate <=> Uracil + alpha-D-Ribose 1-phosphate (R01876, EC 2.4.2.3). Catalysed by uridine phosphorylase: 411599.
* Riboflavin <=> FMN. ATP + Riboflavin <=> ADP + FMN (R00549, EC 2.7.1.26). Catalysed by riboflavin kinase: Rfk (552134).
* FMN <=> FAD. ATP + FMN <=> Diphosphate + FAD (R00161, EC 2.7.7.2). Catalysed by FAD synthetase: 100576660, 102655648.
* 5-Methoxy-2-methyl-3-(all-trans-polyprenyl)benzene-1,4-diol <=> 3-Demethylubiquinol. 5-Methoxy-2-methyl-3-(all-trans-polyprenyl)benzene-1,4-diol + Reduced acceptor + Oxygen <=> 3-Demethylubiquinol + Acceptor + H2O (R12067, EC 1.14.99.60). Catalysed by 3-demethoxyubiquinol 3-hydroxylase: Coq7.
* L-Cystathionine <=> L-Homocysteine. L-Cystathionine + H2O <=> L-Homocysteine + Ammonia + Pyruvate (R01286, EC 4.4.1.13). Catalysed by kynurenine---oxoglutarate transaminase / cysteine-S-conjugate beta-lyase / glutamine---phenylpyruvate transaminase: Kyat (724811).
* Cob(II)yrinate a,c diamide <=> Adenosyl cobyrinate a,c diamide. 2 ATP + 2 Cob(II)yrinate a,c diamide + [Reduced NADPH---hemoprotein reductase] <=> 2 Triphosphate + 2 Adenosyl cobyrinate a,c diamide + [Oxidized NADPH---hemoprotein reductase] (R12184, EC 2.5.1.17). Catalysed by cob(I)alamin adenosyltransferase: 552180.
* 5-Carboxy-2-pentenoyl-CoA <=> (3S)-3-Hydroxyadipyl-CoA. 5-Carboxy-2-pentenoyl-CoA + H2O <=> (3S)-3-Hydroxyadipyl-CoA (R06942, EC 4.2.1.17). Catalysed by enoyl-CoA hydratase: Echs1; enoyl-CoA hydratase / long-chain 3-hydroxyacyl-CoA dehydrogenase: Mtpalpha.
* D-Fructose 6-phosphate <=> D-Mannose 6-phosphate. D-Mannose 6-phosphate <=> D-Fructose 6-phosphate (R00772, EC 5.3.1.8). Catalysed by mannose-6-phosphate isomerase: Mpi (551447).
* Oxaloacetate <=> L-Aspartate. L-Aspartate + 2-Oxoglutarate <=> Oxaloacetate + L-Glutamate (R00355, EC 2.6.1.1). Catalysed by aspartate aminotransferase, cytoplasmic: Got1; aspartate aminotransferase, mitochondrial: Got2.
* Pyruvate <=> L-Alanine. L-Alanine + 2-Oxoglutarate <=> Pyruvate + L-Glutamate (R00258, EC 2.6.1.2). Catalysed by alanine transaminase: 409196.
* 7,8-Dihydroneopterin 3'-triphosphate <=> 6-Carboxy-5,6,7,8-tetrahydropterin. 7,8-Dihydroneopterin 3'-triphosphate + H2O <=> 6-Carboxy-5,6,7,8-tetrahydropterin + Acetaldehyde + Triphosphate (R09959, EC 4.1.2.50). Catalysed by 6-pyruvoyltetrahydropterin/6-carboxytetrahydropterin synthase: purple (412015).
* Acetate <=> Acetyl-CoA. ATP + Acetate + CoA <=> AMP + Diphosphate + Acetyl-CoA (R00235, EC 6.2.1.1). Catalysed by acetyl-CoA synthetase: AcCoAS (409624).
* L-Gulonate <=> L-Gulono-1,4-lactone. L-Gulono-1,4-lactone + H2O <=> L-Gulonate (R02933, EC 3.1.1.17). Catalysed by gluconolactonase: 413627.
* 2-Oxo-3-hydroxy-4-phosphobutanoate <=> O-Phospho-4-hydroxy-L-threonine. O-Phospho-4-hydroxy-L-threonine + 2-Oxoglutarate <=> 2-Oxo-3-hydroxy-4-phosphobutanoate + L-Glutamate (R05085, EC 2.6.1.52). Catalysed by phosphoserine aminotransferase: 412670.
* Pyridoxine phosphate <=> Pyridoxal phosphate. Pyridoxine phosphate + Oxygen <=> Hydrogen peroxide + Pyridoxal phosphate (R00278, EC 1.4.3.5). Catalysed by pyridoxamine 5'-phosphate oxidase: 409066, 551533.
* Thiamin monophosphate <=> Thiamine. Thiamin monophosphate + H2O <=> Thiamine + Orthophosphate (R02135, EC 3.1.3.1, 3.1.3.2). Catalysed by alkaline phosphatase: 410393, 410530, 551687; low molecular weight phosphotyrosine protein phosphatase: 113218590, 727300.
* Thiamine <=> Thiamin diphosphate. ATP + Thiamine <=> AMP + Thiamin diphosphate (R00619, EC 2.7.6.2). Catalysed by thiamine pyrophosphokinase: 727520.
* L-Tryptophan <=> Tryptamine. L-Tryptophan <=> Tryptamine + CO2 (R00685, EC 4.1.1.105, 4.1.1.28). Catalysed by aromatic-L-amino-acid/L-tryptophan decarboxylase: 410638, 410639.
* [Protein]-L-serine + UDP-N-acetyl-D-galactosamine <=> Tn antigen. UDP-N-acetyl-D-galactosamine + [Protein]-L-serine <=> UDP + Tn antigen (R05907, EC 2.4.1.41). Catalysed by polypeptide N-acetylgalactosaminyltransferase: 100578215, Pgant9 (410470), 410938, Pgant2 (411054), Pgant7 (411799), Pgant5 (413987), Pgant35A (552496).
* Tn antigen <=> Thomsen-Friedenreich antigen. UDP-D-galactose + Tn antigen <=> UDP + Thomsen-Friedenreich antigen (R05908, EC 2.4.1.122). Catalysed by glycoprotein-N-acetylgalactosamine 3-beta-galactosyltransferase: 100577546, C1GalTA (409263).
* 5-Hydroxyisourate <=> 5-Hydroxy-2-oxo-4-ureido-2,5-dihydro-1H-imidazole-5-carboxylate. 5-Hydroxyisourate + H2O <=> 5-Hydroxy-2-oxo-4-ureido-2,5-dihydro-1H-imidazole-5-carboxylate (R06601, EC 3.5.2.17). Catalysed by 5-hydroxyisourate hydrolase / 2-oxo-4-hydroxy-4-carboxy-5-ureidoimidazoline decarboxylase: 409534.
* 5-Hydroxy-2-oxo-4-ureido-2,5-dihydro-1H-imidazole-5-carboxylate <=> (S)-Allantoin. 5-Hydroxy-2-oxo-4-ureido-2,5-dihydro-1H-imidazole-5-carboxylate <=> (S)-Allantoin + CO2 (R06604, EC 4.1.1.97). Catalysed by 5-hydroxyisourate hydrolase / 2-oxo-4-hydroxy-4-carboxy-5-ureidoimidazoline decarboxylase: 409534.
* L-Threonine <=> 2-Oxobutanoate. L-Threonine <=> 2-Oxobutanoate + Ammonia (R00996, EC 4.3.1.19). Catalysed by threonine dehydratase: 409058, 552523.
* L-Cystathionine <=> L-Cysteine. L-Cystathionine + H2O <=> L-Cysteine + Ammonia + 2-Oxobutanoate (R01001, EC 4.4.1.1). Catalysed by cystathionine gamma-lyase: Cth (412460).
* 7,8-Dihydroneopterin 3'-triphosphate <=> 6-Pyruvoyltetrahydropterin. 7,8-Dihydroneopterin 3'-triphosphate <=> 6-Pyruvoyltetrahydropterin + Triphosphate (R04286, EC 4.2.3.12). Catalysed by 6-pyruvoyltetrahydropterin/6-carboxytetrahydropterin synthase: purple.
* 6-Pyruvoyltetrahydropterin <=> Tetrahydrobiopterin. Tetrahydrobiopterin + 2 NADP+ <=> 6-Pyruvoyltetrahydropterin + 2 NADPH + 2 H+ (R08208, EC 1.1.1.153). Catalysed by sepiapterin reductase: Sptr (551857).
* N-Acetylneuraminate 9-phosphate <=> N-Acetylneuraminate. N-Acetylneuraminate 9-phosphate + H2O <=> N-Acetylneuraminate + Orthophosphate (R01805, EC 3.1.3.29). Catalysed by N-acylneuraminate-9-phosphatase: 552430.
* L-Tyrosine <=> Tyramine. L-Tyrosine <=> Tyramine + CO2 (R00736, EC 4.1.1.28). Catalysed by aromatic-L-amino-acid/L-tryptophan decarboxylase: 410638, 410639.
* (2R)-3-Sulfolactate <=> 3-Sulfopyruvate. (2R)-3-Sulfolactate + NAD+ <=> 3-Sulfopyruvate + NADH + H+ (R07136, EC 1.1.1.37). Catalysed by malate dehydrogenase: 100576801, Mdh1; malate dehydrogenase: Mdh2, 725281, 726838.
* N-Acetylornithine <=> L-Ornithine. N-Acetylornithine + H2O <=> Acetate + L-Ornithine (R00669, EC 3.5.1.14). Catalysed by aminoacylase: 408969.
* L-Aspartate <=> beta-Alanine. L-Aspartate <=> beta-Alanine + CO2 (R00489, EC 4.1.1.11, 4.1.1.15). Catalysed by glutamate decarboxylase: Gad1; sulfinoalanine decarboxylase / aspartate 1-decarboxylase: 408509, 409063, black (411771).
* Acetoacetate <=> (R)-3-Hydroxybutanoate. (R)-3-Hydroxybutanoate + NAD+ <=> Acetoacetate + NADH + H+ (R01361, EC 1.1.1.30). Catalysed by 3-hydroxybutyrate dehydrogenase: 409087.
* L-Serine <=> Pyruvate. L-Serine <=> Pyruvate + Ammonia (R00220, EC 4.3.1.19). Catalysed by threonine dehydratase: 409058, 552523.
* Spermine <=> 3-Aminopropanal. Spermine + Oxygen + H2O <=> Spermidine + 3-Aminopropanal + Hydrogen peroxide (R09076, EC 1.5.3.16). Catalysed by spermine oxidase: 413478, 725007, 726650.
* 3-Aminopropanal <=> beta-Alanine. 3-Aminopropanal + NAD+ + H2O <=> beta-Alanine + NADH + H+ (R00904, EC 1.2.1.3, 1.2.1.5). Catalysed by aldehyde dehydrogenase (NAD+): 408559, Aldh; aldehyde dehydrogenase (NAD(P)+): Aldh-III (411822); aldehyde dehydrogenase family 7 member A1: Aldh7A1.
* N-Acetyl-alpha-D-galactosamine 1-phosphate <=> UDP-N-acetyl-D-galactosamine. UTP + N-Acetyl-alpha-D-galactosamine 1-phosphate <=> Diphosphate + UDP-N-acetyl-D-galactosamine (R10183, EC 2.7.7.83). Catalysed by UDP-N-acetylglucosamine/UDP-N-acetylgalactosamine diphosphorylase: mmy.
* Androstenedione <=> Testosterone. Testosterone + NAD+ <=> Androstenedione + NADH + H+ (R01836, EC 1.1.1.239). Catalysed by 17beta-estradiol 17-dehydrogenase / 3alpha(17beta)-hydroxysteroid dehydrogenase (NAD+) / 3-oxoacyl-[acyl-carrier protein] reductase alpha subunit: 552493.
* Testosterone <=> Dihydrotestosterone. Dihydrotestosterone + NADP+ <=> Testosterone + NADPH + H+ (R02497, EC 1.3.1.22). Catalysed by 3-oxo-5-alpha-steroid 4-dehydrogenase 3 / polyprenol reductase: 102656812.
* Glycerone <=> Glycerone phosphate. ATP + Glycerone <=> ADP + Glycerone phosphate (R01011, EC 2.7.1.29). Catalysed by triose/dihydroxyacetone kinase / FAD-AMP lyase (cyclizing): 413697.
* N4-Acetylaminobutanal <=> 4-Acetamidobutanoate. N4-Acetylaminobutanal + NAD+ + H2O <=> 4-Acetamidobutanoate + NADH + H+ (R05050, EC 1.2.1.3). Catalysed by aldehyde dehydrogenase (NAD+): 408559, Aldh; aldehyde dehydrogenase family 7 member A1: Aldh7A1.
* (S)-Malate <=> Pyruvate + CO2. (S)-Malate + NADP+ <=> Pyruvate + CO2 + NADPH + H+ (R00216, EC 1.1.1.40). Catalysed by malate dehydrogenase (oxaloacetate-decarboxylating)(NADP+): 409682, Men (411813).
* Sulfate <=> Adenylyl sulfate. ATP + Sulfate <=> Diphosphate + Adenylyl sulfate (R00529, EC 2.7.7.4). Catalysed by 3'-phosphoadenosine 5'-phosphosulfate synthase: Papss (409460), 413048.
* Adenylyl sulfate <=> 3'-Phosphoadenylyl sulfate. ATP + Adenylyl sulfate <=> ADP + 3'-Phosphoadenylyl sulfate (R00509, EC 2.7.1.25). Catalysed by 3'-phosphoadenosine 5'-phosphosulfate synthase: Papss, 413048.
* 2,5-Dioxopentanoate <=> 2-Oxoglutarate. 2,5-Dioxopentanoate + NADP+ + H2O <=> 2-Oxoglutarate + NADPH + H+ (R00264, EC 1.2.1.3). Catalysed by aldehyde dehydrogenase (NAD+): 408559, Aldh.
* Phenylpyruvate <=> L-Phenylalanine. L-Phenylalanine + 2-Oxoglutarate <=> Phenylpyruvate + L-Glutamate (R00694, EC 2.6.1.1, 2.6.1.5). Catalysed by tyrosine aminotransferase: Tat; aspartate aminotransferase, cytoplasmic: Got1; aspartate aminotransferase, mitochondrial: Got2.
* (Gal)2 (GlcA)1 (GlcNAc)1 (Xyl)1 (Ser)1 <=> (Gal)2 (GlcA)2 (GlcNAc)1 (Xyl)1 (Ser)1. UDP-D-glucuronate + G00162 <=> UDP + G00163 (R05935, EC 2.4.1.225). Catalysed by glucuronyl/N-acetylglucosaminyl transferase EXT1: ttv (408293); glucuronyl/N-acetylglucosaminyl transferase EXT2: sotv (726216).
* L-Glutamate 5-semialdehyde <=> L-Glutamate. L-Glutamate 5-semialdehyde + NADP+ + H2O <=> L-Glutamate + NADPH + H+ (R13148, EC 1.2.1.88). Catalysed by 1-pyrroline-5-carboxylate dehydrogenase: P5CDh1 (551113).
* UDP-glucuronate <=> UDP-D-xylose. UDP-glucuronate <=> UDP-D-xylose + CO2 (R01384, EC 4.1.1.35). Catalysed by UDP-glucuronate decarboxylase: Uxs (410234).
* myo-Inositol <=> D-Glucuronate. myo-Inositol + Oxygen <=> D-Glucuronate + H2O (R01184, EC 1.13.99.1). Catalysed by inositol oxygenase: 408650.
* N-Acetyl-D-glucosamine <=> N-Acetyl-D-glucosamine 6-phosphate. ATP + N-Acetyl-D-glucosamine <=> ADP + N-Acetyl-D-glucosamine 6-phosphate (R01201, EC 2.7.1.59). Catalysed by N-acetylglucosamine kinase: 551847.
* N-Acylsphingosine <=> Glucosylceramide. UDP-glucose + N-Acylsphingosine <=> UDP + Glucosylceramide (R01497, EC 2.4.1.80). Catalysed by ceramide glucosyltransferase: GlcT (411552).
* Lactosylceramide <=> Globotriaosylceramide. UDP-D-galactose + Lactosylceramide <=> UDP + Globotriaosylceramide (R05960, EC 2.4.1.228). Catalysed by lactosylceramide 4-alpha-galactosyltransferase: 107965795, 727510.
* Lc3Cer <=> Lc4Cer. UDP-D-galactose + Lc3Cer <=> UDP + Lc4Cer (R06006, EC 2.4.1.86). Catalysed by beta-1,3-galactosyltransferase 1: 552398.
* Hexadecanoic acid <=> Palmitoyl-CoA. ATP + Hexadecanoic acid + CoA <=> AMP + Palmitoyl-CoA + Diphosphate (R01280, EC 6.2.1.3). Catalysed by long-chain-fatty-acid---CoA ligase: Acsl (409515), 412541; long-chain-fatty-acid---CoA ligase: bgm (551837).
* Ubiquinone + NADH + H+ => Ubiquinol + NAD+. Ubiquinone + NADH + H+ + 4 H+ <=> Ubiquinol + NAD+ + 4 H+ (R11945, EC 7.1.1.2). Catalysed by NADH dehydrogenase (ubiquinone) Fe-S protein 1: ND-75 (726035); NADH dehydrogenase (ubiquinone) Fe-S protein 2: ND-49 (413891); NADH dehydrogenase (ubiquinone) Fe-S protein 3: ND-30 (411411); NADH dehydrogenase (ubiquinone) Fe-S protein 7: 408909; NADH dehydrogenase (ubiquinone) Fe-S protein 8: ND-23 (551078); NADH dehydrogenase (ubiquinone) flavoprotein 1: ND-51 (408367); NADH dehydrogenase (ubiquinone) flavoprotein 2: ND-24 (409793).
* Ubiquinone + Succinate <=> Ubiquinol + Fumarate (R13223, EC 1.3.5.1). Catalysed by succinate dehydrogenase (ubiquinone) flavoprotein subunit: 408734, SdhA; succinate dehydrogenase (ubiquinone) iron-sulfur subunit: SdhB, 551917.
* D-Ribose 5-phosphate <=> 5-Phospho-alpha-D-ribose 1-diphosphate. ATP + D-Ribose 5-phosphate <=> AMP + 5-Phospho-alpha-D-ribose 1-diphosphate (R01049, EC 2.7.6.1). Catalysed by ribose-phosphate pyrophosphokinase: Prps (551448).
* (Glc)3 (GlcNAc)2 (Man)9 (PP-Dol)1 + Protein asparagine <=> Dolichyl diphosphate + (Glc)3 (GlcNAc)2 (Man)9 (Asn)1. Protein asparagine + G00008 <=> Dolichyl diphosphate + G00009 (R05976, EC 2.4.99.18). Catalysed by dolichyl-diphosphooligosaccharide---protein glycosyltransferase subunit 4: 100188940; dolichyl-diphosphooligosaccharide---protein glycosyltransferase: Stt3A (409265), Stt3B (551853); dolichyl-diphosphooligosaccharide---protein glycosyltransferase subunit 1 (ribophorin I): Rpn1 (726087); dolichyl-diphosphooligosaccharide---protein glycosyltransferase subunit 2 (ribophorin II): OstDelta (412045); dolichyl-diphosphooligosaccharide---protein glycosyltransferase subunit DAD1/OST2: Dad1 (727568); dolichyl-diphosphooligosaccharide---protein glycosyltransferase subunit 3/6: Ostgamma (412141); dolichyl-diphosphooligosaccharide---protein glycosyltransferase subunit DDOST/WBP1: Ost48 (552051).
* ADP + Orthophosphate <=> ATP + H2O. ATP + H2O <=> ADP + Orthophosphate (R00086, EC 3.6.1.15). Catalysed by nucleoside-triphosphatase: 725299.
* Malonyl-[acyl-carrier protein] + Hexadecanoyl-[acp] <=> 3-Oxostearoyl-[acp]. Hexadecanoyl-[acp] + Malonyl-[acyl-carrier protein] <=> 3-Oxostearoyl-[acp] + Acyl-carrier protein + CO2 (R07762, EC 2.3.1.179, 2.3.1.199). Catalysed by 3-oxoacyl-[acyl-carrier-protein] synthase II: 413655; elongation of very long chain fatty acids protein 6: 113219003, 113219005, 725031, 725842.
* Tetradecanoyl-[acp] <=> Tetradecanoic acid. Tetradecanoyl-[acp] + H2O <=> Acyl-carrier protein + Tetradecanoic acid (R08159, EC 3.1.2.14). Catalysed by fatty acid synthase, animal type: 411959, FASN1.
* Hexadecanoyl-[acp] <=> Hexadecanoic acid. Hexadecanoyl-[acp] + H2O <=> Acyl-carrier protein + Hexadecanoic acid (R01706, EC 2.3.1.85). Catalysed by fatty acid synthase, animal type: 411959, FASN1.
* Hexadecanoic acid <=> Palmitoyl-CoA. Palmitoyl-CoA + H2O <=> CoA + Hexadecanoic acid (R01274, EC 3.1.2.22). Catalysed by palmitoyl-protein thioesterase: Ppt2 (408426), Ppt1 (551664).
* Palmitoyl-CoA + Retinol <=> CoA + Retinyl palmitate (R02367, EC 2.3.1.76). Catalysed by diacylglycerol O-acyltransferase 1: mdy.
* Retinol <=> Retinal. Retinol + NAD+ <=> Retinal + NADH + H+ (R02124, EC 1.1.1.1, 1.1.1.105). Catalysed by S-(hydroxymethyl)glutathione dehydrogenase / alcohol dehydrogenase: Fdh (409773); all-trans-retinol dehydrogenase (NAD+): 100576773, 409260, 411340, 552689, 552746.
* Links Retinol and Retinyl ester. Acyl-CoA + Retinol <=> CoA + Retinyl ester (R02366, EC 2.3.1.76). Catalysed by diacylglycerol O-acyltransferase 1: mdy.
* 11-cis-Retinol <=> 11-cis-Retinyl palmitate. Palmitoyl-CoA + 11-cis-Retinol <=> CoA + 11-cis-Retinyl palmitate (R08381, EC 2.3.1.76). Catalysed by diacylglycerol O-acyltransferase 1: mdy.
* Retinol <=> Retinal. Retinol + NADP+ <=> Retinal + NADPH + H+ (R08379, EC 1.1.1.300). Catalysed by dehydrogenase/reductase SDR family member 4: 100577607, Dhrs4 (412304); retinol dehydrogenase 12: 413869, 552758; retinol dehydrogenase 13: 412442.
* CoA <=> Acyl-carrier protein. CoA + Apo-[acyl-carrier protein] <=> Adenosine 3',5'-bisphosphate + Acyl-carrier protein (R01625, EC 2.7.8.-). Catalysed by 4'-phosphopantetheinyl transferase: 113218957.
* Acetyl-CoA <=> Malonyl-CoA. Malonyl-CoA <=> Acetyl-CoA + CO2 (R00233, EC 4.1.1.9). Catalysed by malonyl-CoA decarboxylase: 552823.
* Malonyl-CoA <=> Very-long-chain 3-oxoacyl-CoA. Very-long-chain acyl-CoA + Malonyl-CoA <=> Very-long-chain 3-oxoacyl-CoA + CO2 + CoA (R10825, EC 2.3.1.199). Catalysed by elongation of very long chain fatty acids protein 6: 113219003, 113219005, 725031, 725842; elongation of very long chain fatty acids protein 1: 100578829; elongation of very long chain fatty acids protein 4: 411692, bond (552205); elongation of very long chain fatty acids protein 7: 100578829, 409638, 413789, 550828, sit (551938), 724552, 724867.
* Acetoacetyl-CoA <=> Acetoacetate. Succinyl-CoA + Acetoacetate <=> Succinate + Acetoacetyl-CoA (R00410, EC 2.8.3.5). Catalysed by 3-oxoacid CoA-transferase: SCOT (409157).
* Cholesterol <=> 7-Dehydrocholesterol. Cholesterol + Oxygen + NADH + H+ <=> 7-Dehydrocholesterol + NAD+ + 2 H2O (R11007, EC 1.14.19.21). Catalysed by cholesterol 7-desaturase: nvd (107965828).
* Cholesterol <=> 7-Dehydrocholesterol. Cholesterol + Oxygen + NADPH + H+ <=> 7-Dehydrocholesterol + NADP+ + 2 H2O (R11008, EC 1.14.19.21). Catalysed by cholesterol 7-desaturase: nvd.
* Carnosine <=> beta-Alanyl-N(pi)-methyl-L-histidine. S-Adenosyl-L-methionine + Carnosine <=> S-Adenosyl-L-homocysteine + beta-Alanyl-N(pi)-methyl-L-histidine (R02144, EC 2.1.1.22). Catalysed by carnosine N-methyltransferase: 551439.
* beta-Alanine <=> Carnosine. Carnosine + H2O <=> beta-Alanine + L-Histidine (R01166, EC 3.4.13.18). Catalysed by cytosolic nonspecific dipeptidase: Cndp2 (412393).
* 3-Oxopropanoate <=> beta-Alanine. beta-Alanine + 2-Oxoglutarate <=> 3-Oxopropanoate + L-Glutamate (R00908, EC 2.6.1.19). Catalysed by 4-aminobutyrate aminotransferase / (S)-3-amino-2-methylpropionate transaminase: Gabat, 412177.
* Propanoyl-CoA <=> 2-Methylacetoacetyl-CoA. Propanoyl-CoA + Acetyl-CoA <=> CoA + 2-Methylacetoacetyl-CoA (R00927, EC 2.3.1.16). Catalysed by acetyl-CoA acyltransferase 2: yip2; acetyl-CoA acyltransferase: Mtpbeta.
* Propanoyl-CoA <=> Enzyme N6-(S-propyldihydrolipoyl)lysine. Propanoyl-CoA + Enzyme N6-(dihydrolipoyl)lysine <=> CoA + Enzyme N6-(S-propyldihydrolipoyl)lysine (R10998, EC 2.3.1.168). Catalysed by 2-oxoisovalerate dehydrogenase E2 component (dihydrolipoyl transacylase): Dbct.
* L-Glutamate <=> L-Glutamine. L-Glutamine + H2O <=> L-Glutamate + Ammonia (R00256, EC 3.5.1.2, 6.3.5.5). Catalysed by glutaminase: GLS (408991); carbamoyl-phosphate synthase / aspartate carbamoyltransferase / dihydroorotase: rudimentary.
* 2-Oxoglutaramate <=> 2-Oxoglutarate. 2-Oxoglutaramate + H2O <=> 2-Oxoglutarate + Ammonia (R00269, EC 3.5.1.3). Catalysed by omega-amidase: 551760.
* 2-Oxoglutarate <=> L-Glutamate. 2 L-Glutamate + NAD+ <=> L-Glutamine + 2-Oxoglutarate + NADH + H+ (R00093, EC 1.4.1.14). Catalysed by glutamate synthase (NADH): 413372.
* L-Glutamate <=> (S)-1-Pyrroline-5-carboxylate. (S)-1-Pyrroline-5-carboxylate + NAD+ + 2 H2O <=> L-Glutamate + NADH + H+ (R00707, EC 1.2.1.88). Catalysed by 1-pyrroline-5-carboxylate dehydrogenase: P5CDh1.
* 2-Oxoglutarate <=> L-Glutamate. L-Glutamate + NAD+ + H2O <=> 2-Oxoglutarate + Ammonia + NADH + H+ (R00243, EC 1.4.1.3). Catalysed by glutamate dehydrogenase (NAD(P)+): Gdh.
* Glyoxylate <=> Glycolate. Glycolate + NADP+ <=> Glyoxylate + NADPH + H+ (R00465, EC 1.1.1.79). Catalysed by glyoxylate/hydroxypyruvate reductase: 410042, 551667.
* (4R)-4-Hydroxy-2-oxoglutarate <=> L-erythro-4-Hydroxyglutamate. L-erythro-4-Hydroxyglutamate + 2-Oxoglutarate <=> (4R)-4-Hydroxy-2-oxoglutarate + L-Glutamate (R05052, EC 2.6.1.1). Catalysed by aspartate aminotransferase, cytoplasmic: Got1; aspartate aminotransferase, mitochondrial: Got2.
* L-erythro-4-Hydroxyglutamate <=> L-1-Pyrroline-3-hydroxy-5-carboxylate. L-1-Pyrroline-3-hydroxy-5-carboxylate + NAD+ + 2 H2O <=> L-erythro-4-Hydroxyglutamate + NADH + H+ (R04444, EC 1.2.1.88). Catalysed by 1-pyrroline-5-carboxylate dehydrogenase: P5CDh1.
* L-erythro-4-Hydroxyglutamate <=> L-1-Pyrroline-3-hydroxy-5-carboxylate. L-1-Pyrroline-3-hydroxy-5-carboxylate + NADP+ + 2 H2O <=> L-erythro-4-Hydroxyglutamate + NADPH + H+ (R04445, EC 1.2.1.88). Catalysed by 1-pyrroline-5-carboxylate dehydrogenase: P5CDh1.
* L-erythro-4-Hydroxyglutamate <=> L-4-Hydroxyglutamate semialdehyde. L-erythro-4-Hydroxyglutamate + NADH + H+ <=> L-4-Hydroxyglutamate semialdehyde + NAD+ + H2O (R05051, EC 1.2.1.88). Catalysed by 1-pyrroline-5-carboxylate dehydrogenase: P5CDh1.
* L-Serine + Glyoxylate <=> Glycine + Hydroxypyruvate. L-Serine + Pyruvate <=> Hydroxypyruvate + L-Alanine (R00585, EC 2.6.1.51). Catalysed by alanine-glyoxylate transaminase / serine-glyoxylate transaminase / serine-pyruvate transaminase: Agxt.
* Pyridoxine <=> Pyridoxine phosphate. ATP + Pyridoxine <=> ADP + Pyridoxine phosphate (R01909, EC 2.7.1.35). Catalysed by pyridoxine kinase: 552663.
* Pyridoxine <=> Pyridoxine phosphate. Pyridoxine + Orthophosphate <=> Pyridoxine phosphate + H2O (R01911, EC 3.1.3.74). Catalysed by pyridoxal phosphate phosphatase PHOSPHO2: 725365.
* Hydroxypyruvate <=> 2-Hydroxy-3-oxopropanoate (R01394, EC 5.3.1.22). Catalysed by hydroxypyruvate isomerase: Gip (102654610).
* Glycine <=> L-2-Amino-3-oxobutanoic acid. Acetyl-CoA + Glycine <=> CoA + L-2-Amino-3-oxobutanoic acid (R00371, EC 2.3.1.29). Catalysed by glycine C-acetyltransferase: Gcat (411916).
* Glycine <=> L-Threonine. L-Threonine <=> Glycine + Acetaldehyde (R00751, EC 4.1.2.48). Catalysed by threonine aldolase: 413885.
* L-Threonine <=> L-2-Amino-3-oxobutanoic acid. L-Threonine + NAD+ <=> L-2-Amino-3-oxobutanoic acid + NADH + H+ (R01465, EC 1.1.1.103). Catalysed by threonine 3-dehydrogenase: Tdh (410432).
* D-Aspartate <=> Oxaloacetate. D-Aspartate + H2O + Oxygen <=> Oxaloacetate + Ammonia + Hydrogen peroxide (R00359, EC 1.4.3.1). Catalysed by D-aspartate oxidase: Daao1 (552692).
* Acetate <=> Acetyl adenylate. ATP + Acetate <=> Diphosphate + Acetyl adenylate (R00316, EC 6.2.1.1). Catalysed by acetyl-CoA synthetase: AcCoAS.
* Acetyl adenylate <=> Acetyl-CoA. Acetyl adenylate + CoA <=> AMP + Acetyl-CoA (R00236, EC 6.2.1.1). Catalysed by acetyl-CoA synthetase: AcCoAS.
* Acetaldehyde <=> Acetate. Acetaldehyde + NAD+ + H2O <=> Acetate + NADH + H+ (R00710, EC 1.2.1.3). Catalysed by aldehyde dehydrogenase (NAD+): 408559, Aldh; aldehyde dehydrogenase family 7 member A1: Aldh7A1.
* Acetaldehyde <=> Acetate. Acetaldehyde + NADP+ + H2O <=> Acetate + NADPH + H+ (R00711, EC 1.2.1.5). Catalysed by aldehyde dehydrogenase (NAD(P)+): Aldh-III.
* Acetyl phosphate <=> Acetate. Acetyl phosphate + H2O <=> Acetate + Orthophosphate (R00317, EC 3.6.1.7). Catalysed by acylphosphatase: 552639, 724904.
* Pyruvate <=> Acetyl-CoA. Pyruvate + CoA + NAD+ <=> Acetyl-CoA + CO2 + NADH + H+ (R00209, EC 1.2.1.104). Catalysed by pyruvate dehydrogenase E1 component subunit alpha: 100578735, 551103; pyruvate dehydrogenase E1 component subunit beta: Pdhb (408654), 412522; dihydrolipoyl dehydrogenase: 102655391, 551039; pyruvate dehydrogenase E2 component (dihydrolipoyllysine-residue acetyltransferase): muc (100576646), 551631.
* Pyruvate <=> (S)-Lactate. (S)-Lactate + NAD+ <=> Pyruvate + NADH + H+ (R00703, EC 1.1.1.27). Catalysed by L-lactate dehydrogenase: 411187, 411188, 411189, 725482.

This pathway is Metabolic pathways - Apis mellifera (honey bee).
KEGG pathway ame01100
